SRR9220542.asm1 (Gibbons-Lab/2021_microbiome_course_data): genome-scale metabolic model of an organism or community that the file does not name
File SRR9220542.asm1.xml.gz in the GitHub repository Gibbons-Lab/2021_microbiome_course_data.
Description: This model was built with CarveMe version 1.5.1

The model has 3910 reactions, 2154 metabolites and 1589 genes. Metabolites by compartment: cytosol 1242, periplasm 466, extracellular space 446.
The model file names no subsystems; reactions are grouped by the subsystem or pathway that their identifiers have in BiGG, VMH, KEGG or MetaCyc, so a group may be only a fragment of its pathway.

Subsystems (reactions, genes):
- Exchange and demand reactions: 441, 0
- Transport, Inner Membrane: 404, 331
- Transport, Outer Membrane Porin: 282, 12
- Transport: 221, 260
- Alternate Carbon Metabolism: 208, 243
- Glycerophospholipid metabolism: 161, 29
- Cofactor and Prosthetic Group Biosynthesis: 160, 182
- Nucleotide Salvage Pathway: 150, 117
- Fatty Acid Metabolism: 141, 16
- Inorganic Ion Transport and Metabolism: 105, 117
- Transport, Outer Membrane: 86, 27
- PHAs Metabolism: 73, 3
- Transport, extracellular: 64, 78
- Oxidative Phosphorylation: 60, 118
- Arginine and proline metabolism: 58, 53
- Membrane Lipid Metabolism: 57, 23
- Reactions with no subsystem: 54, 49
- Cell Envelope Biosynthesis: 53, 40
- Nucleotide Metabolism: 47, 18
- Amino Acid Metabolism: 44, 20
- Murein Recycling: 38, 47
- Glycolysis / Gluconeogenesis: 32, 63
- Methionine Metabolism: 32, 30
- Purine and Pyrimidine Biosynthesis: 31, 35
- Nitrogen metabolism: 26, 31
- Tyrosine, Tryptophan, and Phenylalanine Metabolism: 24, 37
- Valine, leucine, and isoleucine metabolism: 23, 32
- Transport, ABC system: 23, 28
- Cofactor and Prosthetic Group Metabolism: 22, 28
- Alternate Carbon and Nitrogen source, Amines and Polyamines Metabolism: 21, 14
- Cysteine Metabolism: 20, 40
- Pyruvate metabolism: 20, 46
- Citric Acid Cycle: 19, 40
- Amino acids and related molecules: 18, 18
- Transport, solvent extrusion: 18, 10
- Threonine and Lysine Metabolism: 18, 31
- Glycine and Serine Metabolism: 17, 30
- Folate Metabolism: 17, 21
- Murein Biosynthesis: 16, 20
- Carbohydrates and related molecules: 16, 13
- Pentose phosphate pathway: 15, 28
- Alternate Carbon and Nitrogen source, Dipeptide Metabolism: 14, 2
- Starch and sucrose metabolism: 14, 14
- Butanoate metabolism: 14, 20
- ATP-driven transport: 13, 17
- Histidine metabolism: 13, 14
- Valine, leucine and isoleucine degradation: 12, 17
- Energy Production and Conversion: 11, 9
- Purine metabolism: 11, 10
- Lysine metabolism: 11, 11
- Xenobiotic tolerance: 11, 4
- Aromatic Compounds Degradation, Toluene Pathway: 10, 1
- Carbohydrate Metabolism: 10, 8
- Alanine and Aspartate Metabolism: 10, 20
- Alternate Carbon and Nitrogen source, D Amino acids Metabolism: 9, 2
- 4 hydroxyphenylacetate catabolism: 9, 6
- Glutamate metabolism: 9, 21
- Fructose and mannose metabolism: 8, 15
- Methylglyoxal Metabolism: 8, 16
- Lipid Metabolism: 8, 7
- Phenylalanine, tyrosine and tryptophan biosynthesis: 8, 8
- Aromatic Compound degradation: 8, 7
- Pyrimidine metabolism: 8, 7
- Phosphate and sulfur: 8, 3
- Anaplerotic Reactions: 8, 11
- Metabolite Repair: 8, 2
- Central Metabolism: 7, 12
- Lipids: 7, 12
- Fatty Acid Degradation: 7, 10
- Vitamins and Cofactor Biosynthesis: 7, 6
- Nucleotides: 7, 7
- Glycine, serine and threonine metabolism: 7, 15
- Secondary transporters: 7, 10
- Energy Metabolism: 7, 15
- Fatty acid activation: 7, 6
- Iron uptake and metabolism: 7, 9
- Glyoxylate Metabolism: 6, 12
- Propanoate metabolism: 6, 4
- Heavy Metal Tolerance: 6, 3
- Terpenoid backbone biosynthesis: 6, 4
- NAD Metabolism: 6, 7
- Polyprenyl Metabolism: 6, 4
- Nucleotides and nucleic acids: 5, 5
- Redox Metabolism: 5, 9
- PEP-dependent transporter: 5, 15
- Membrane bioenergetics: 5, 17
- Glyoxylate and dicarboxylate metabolism: 5, 11
- Folate biosynthesis: 5, 5
- Glycolysis: 4, 3
- Aromatic Acid Breakdown: 4, 7
- Lysine biosynthesis: 4, 2
- Selenoamino acid metabolism: 4, 6
- TCA cycle: 4, 7
- Sulfur metabolism: 4, 5
- Galactose metabolism: 4, 3
- Fatty acid synthesis: 4, 7
- Xylan Metabolism: 4, 1
- penicillin breakdown: 3, 4
- Riboflavin metabolism: 3, 7
- Phosphonate and phosphinate metabolism: 3, 1
- Purine metabolism (De novo): 3, 4
- Glycerolipid metabolism: 3, 10
- Vitamin B12 and protoheme metabolism: 3, 2
- Nicotinate and nicotinamide metabolism: 3, 2
- Cell Envelope Biosynthesis, Cellulose Metabolism: 3, 5
- Lysine degradation: 3, 4
- One carbon pool by folate: 3, 5
- Oxidoreduction of electron transfer metabolites: 3, 5
- Alternate Carbon source: 3, 4
- Glutathione metabolism: 3, 4
- Respiratory chain: 3, 11
- Inorganic polyphosphates metabolism: 3, 2
- Channel-type facilitator: 3, 10
- Cell Wall/Membrane/Envelope Metabolism: 3, 3
- Pantothenate and CoA biosynthesis: 2, 2
- Ubiquinone and other terpenoid-quinone biosynthesis: 2, 2
- Thiamine metabolism: 2, 2
- Coenzymes and prosthetic groups: 2, 2
- Stickland Reaction: 2, 2
- beta-Alanine metabolism: 2, 2
- Alternate Carbon and Nitrogen source, Ectoine Metabolism: 2, 2
- ROS Detoxification: 2, 4
- Glycerolipid Synthesis: 2, 2
- Other Amino Acid Metabolism: 2, 2
- Sulfite metabolism: 2, 4
- Putative Transporters: 2, 2
- Glucan Metabolism: 2, 1
- Tyrosine metabolism: 2, 2
- Transport of unknown mechanism: 2, 1
- Mannitol Metabolism: 2, 1
- Nitrite metabolism: 2, 2
- Biomass and maintenance functions: 2, 2
- Tryptophan metabolism: 2, 5
- Gluconeogenesis: 2, 4
- Phenylalanine metabolism: 2, 1
- Aminosugar metabolism: 2, 4
- Alternate Carbon: 1, 1
- Alanine, aspartate and glutamate metabolism: 1, 2
- Aromatic Compounds Degradation, B Ketoadipate pathway: 1, 2
- Benzoate degradation: 1, 2
- Urea cycle and metabolism of amino groups: 1, 1
- Cofactor and Prosthetic Group Biosynthesis, Thiamine Metabolism: 1, 0
- PHB byosynthesis: 1, 1
- Aminosugars metabolism: 1, 1
- Amino acid metabolism: Valine, Leucine and Isoleucine biosynthesis: 1, 3
- Alternate Carbon, Butanediol Metabolism: 1, 2
- Vitamins & Cofactor Biosynthesis: 1, 0
- IMP Biosynthesis: 1, 2
- Ubiquinone Biosynthesis: 1, 1
- Cofactor and Prosthetic Group Biosynthesis, Pantothenate and CoA Biosynthesis: 1, 1
- Urea cycle/amino group metabolism: 1, 1
- ARG transport: 1, 1
- Other function: 1, 1
- Carbon metabolism: 1, 2
- UTP/CTP de novo Synthesis: 1, 1
- Alternate Carbon, Ascorbate and Aldarate Metabolism: 1, 1
- Pyrimidine catabolism: 1, 2
- Methionine Salvage: 1, 0
- Methane metabolism: 1, 11
- Photosynthesis: 1, 2
- Cholesterol metabolism: 1, 3
- Calvin cycle/Pentose phosphate pathway: 1, 1
- Hydrogen production: 1, 2
- Phenylacetyl-CoA pathway: 1, 1
- Teichoic acid biosynthesis: 1, 1
- Citrate cycle (TCA cycle): 1, 1
- Fatty acid elongation: 1, 8
- Laminarine Metabolism: 1, 1
- Cofactor and Prosthetic Group Biosynthesis, Terpenoid backbone biosynthesis: 1, 1
- Inositol phosphate metabolism: 1, 1
- 1 2 Propanediol Catabolism: 1, 3
- Inositol Metabolism: 1, 2
- Cofactor biosynthesis: Folate biosynthesis: 1, 1
- Other: 1, 0
- NO3 transport: 1, 2
- Porphyrin and chlorophyll metabolism: 1, 1
- Aromatic Compounds Degradation, Phenylacetyl CoA Catabolom: 1, 0
- Pyruvate metabolism/TCA Reactions: 1, 1
- Glyoxylate Biosynthesis: 1, 0
- Aromatic Compounds Degradation, Homogentisate pathway: 1, 0
- Phosphonate and phosphate metabolism: 1, 2
- CoA Biosynthesis: 1, 1
- Amino acid metabolism: Proline and Arginine metabolism: 1, 0
- Translation: 1, 2
- Vitamin B6 metabolism: 1, 2
- Raffinose Metabolism: 1, 0
- siderophore biosynthesis: 1, 1
- superoxide radicals degradation: 1, 1
- FUM transport: 1, 1
- Sulfur Cysteine and methionine metabolism: 1, 1
- UREA CYCLE: 1, 1

Biomass reaction Biomass reaction: 0.000223 10-Formyltetrahydrofolate + 0.513689 L-Alanine + 0.000223 S-Adenosyl-L-methionine + 0.295792 L-Arginine + 0.241055 L-Asparagine + 0.241055 L-Aspartate + 54.1248 ATP + 0.005205 Calcium + 0.005205 Chloride + 0.000576 Coenzyme A + 0.0001 Co2+ + 0.133508 CTP + 0.000709 Copper + 0.09158 L-Cysteine + 0.026166 DATP + 0.027017 DCTP + 0.027017 DGTP + 0.026166 DTTP + 0.000223 Flavin adenine dinucleotide oxidized + 0.006715 Fe2+ + 0.007808 Iron (Fe3+) + 0.26316 L-Glutamine + 0.26316 L-Glutamate + 0.612638 Glycine + 0.215096 GTP + 48.6015 H2O + 0.094738 L-Histidine + 0.290529 L-Isoleucine + 0.195193 Potassium + 0.450531 L-Leucine + 0.343161 L-Lysine + 0.153686 L-Methionine + 0.008675 Magnesium + 0.000223 5,10-Methylenetetrahydrofolate + 0.000691 Manganese + 0.0001 Menaquinol 8 + 0.001831 Nicotinamide adenine dinucleotide + 0.000447 Nicotinamide adenine dinucleotide phosphate + 0.185265 L-Phenylalanine + 0.221055 L-Proline + 0.000223 Pyridoxal 5'-phosphate + 0.000223 Riboflavin C17H20N4O6 + 0.215792 L-Serine + 0.004338 Sulfate + 0.000223 5,6,7,8-Tetrahydrofolate + 0.000223 Thiamine diphosphate + 0.253687 L-Threonine + 0.056843 L-Tryptophan + 0.137896 L-Tyrosine + 0.1 Undecaprenyl-diphospho-N-acetylmuramoyl-(N-acetylglucosamine)-L-ala-D-glu-meso-2,6-diaminopimeloyl-D-ala-D-ala + 0.144104 UTP + 0.423162 L-Valine + 0.000341 Zinc => 53.95 ADP + 53.95 H+ + 53.9457 Phosphate + 0.773903 Diphosphate